AGORA2 Klebsiella pneumoniae subsp pneumoniae HS11286: Alanine and aspartate metabolism
Organism: Klebsiella pneumoniae subsp pneumoniae HS11286
13 reactions and 20 genes.
Reactions are grouped by the subsystem they have in other AGORA2 strains.

- L-alanine + glyoxylate → Glycine + Pyruvate in the cytoplasm. Alanine glyoxylate aminotransferase (irreversible) (EC 2.6.1.44), encoded by KPHS_27110 and KPHS_27110. MetaNetX MNXR574.
- L-alanine ⇌ D-alanine in the cytoplasm. Alanine Racemase (EC 5.1.1.1), encoded by KPHS_33190 or KPHS_02770 [YP_005224577.1] or KPHS_33190 [YP_005227619.1] or KPHS_02770 or KPHS_43190 [YP_005228619.1]. Rhea 20252; KEGG R00401; MetaNetX MNXR95693.
- 2 D-alanine + ATP → ADP + D-Alanyl-D-alanine + H+ + phosphate in the cytoplasm. D-alanine--D-alanine ligase (EC 6.3.2.4), no gene assigned. MetaNetX MNXR614.
- D-alanine + FAD + H2O → FADH2 + Ammonium + Pyruvate in the cytoplasm. D-Amino acid dehydrogenase (EC 1.4.99.1), encoded by KPHS_33200 or KPHS_31650 or KPHS_33200 [YP_005227620.1]. MetaNetX MNXR82105.
- N-acetyl-L-aspartate(2-) + H2O → Acetate + L-aspartate in the cytoplasm. N-Acetyl-L-Aspartate Amidohydrolase (EC 3.5.1.15), encoded by KPHS_20940. MetaNetX MNXR101806.
- L-aspartate + ATP + L-citrulline → AMP + N(omega)-(L-Arginino)succinate + H+ + Diphosphate in the cytoplasm. Argininosuccinate Synthase (EC 6.3.4.5), encoded by KPHS_47190 or KPHS_47190 [YP_005229019.1]. Rhea 10935; KEGG R01954; MetaNetX MNXR95949.
- N(omega)-(L-Arginino)succinate ⇌ L-arginine + Fumarate in the cytoplasm. Argininosuccinate Lyase (EC 4.3.2.1), encoded by KPHS_01020 [YP_005224402.1] or KPHS_01020. Rhea 24023; KEGG R01086; MetaNetX MNXR95948.
- L-aspartate + ATP + L-glutamine + H2O → AMP + L-asparagine + L-glutamate + H+ + Diphosphate in the cytoplasm. Asparagine Synthase (Glutamine-Hydrolysing) (EC 6.3.5.4), encoded by KPHS_15280. Rhea 12231; KEGG R00578; MetaNetX MNXR96059.
- L-aspartate + ATP + Ammonium ⇌ ADP + L-asparagine + H+ + phosphate in the cytoplasm. L Aspartate ammonia ligase ADP forming, encoded by KPHS_45430. MetaNetX MNXR93660.
- L-asparagine + H2O → L-aspartate + Ammonium in the cytoplasm. L-Asparagine Amidohydrolase / Cyanoamino Acid Metabolism / Nitrogen Metabolism Ec:3.5.1.1 Ec:3.5.1.38, encoded by KPHS_20440 [YP_005226344.1] or KPHS_16950 [YP_005225995.1] or KPHS_20440. MetaNetX MNXR81754.
- L-aspartate + ATP + Ammonium → AMP + L-asparagine + H+ + Diphosphate in the cytoplasm. asparagine synthetase (EC 6.3.1.1), encoded by KPHS_00030. MetaNetX MNXR81756.
- L-aspartate → Fumarate + Ammonium in the cytoplasm. L-aspartase (EC 4.3.1.1), encoded by KPHS_03740 [YP_005224674.1] or KPHS_03740. Rhea 16604; KEGG R00490; MetaNetX MNXR96099.
- 2-Oxoglutarate + L-aspartate ⇌ L-glutamate + Oxaloacetate in the cytoplasm. Aspartate Transaminase (EC 2.6.1.1), encoded by KPHS_18360 or KPHS_11820 or KPHS_14000 or KPHS_14010 or KPHS_23350. Rhea 21827; KEGG R00355; MetaNetX MNXR96079.

Genes: KPHS_27110, KPHS_33190, KPHS_02770, KPHS_43190, KPHS_01020, KPHS_47190, KPHS_15280, KPHS_00030, KPHS_45430, KPHS_03740, KPHS_18360, KPHS_11820, KPHS_14000, KPHS_14010, KPHS_23350, KPHS_33200, KPHS_31650, KPHS_20940, KPHS_20440, KPHS_16950